Path2Models BMID000000141746: Lipoic acid metabolism
Organism: Rickettsia prowazekii str. GvV257
4 reactions and 2 genes.
The model assigns no subsystems; reactions are grouped by the KEGG pathway of their KEGG reaction, so a group may be only a fragment of its pathway. Arrows are two-way because the pipeline did not curate directions.

- 2 5'-deoxyadenosine + 2 L-methionine zwitterion + a [lipoyl-carrier protein] N6-lipoyl-L-lysine ⇌ 2 S-adenosyl-L-methionine + Protein N6-(octanoyl)lysine + 2 a sulfur acceptor in the intracellular. protein N6-(octanoyl)lysine:sulfur sulfurtransferase (EC 2.8.1.8), encoded by MA5_00670.
- apoprotein + octanoyl-[acyl-carrier protein] ⇌ Protein N6-(octanoyl)lysine + holo-[acyl-carrier protein] in the intracellular. octanoyl-[acp]:protein N6-octanoyltransferase (EC 2.3.1.181), encoded by MA5_01325.
- holo-[acyl-carrier protein] + a [lipoyl-carrier protein] N6-lipoyl-L-lysine ⇌ Lipoyl-[acp] + apoprotein in the intracellular. lipoyl-[acp]:protein N6-lipoyltransferase (EC 2.3.1.181), encoded by MA5_01325.
- 2 5'-deoxyadenosine + 2 L-methionine zwitterion + Lipoyl-[acp] ⇌ 2 S-adenosyl-L-methionine + 2 a sulfur acceptor + octanoyl-[acyl-carrier protein] in the intracellular. octanoyl-[acp]:sulfur sulfurtransferase (EC 2.8.1.8), encoded by MA5_00670.

Genes: MA5_00670, MA5_01325